AGORA2 Rothia mucilaginosa DY 18: Peptide metabolism
Organism: Rothia mucilaginosa DY 18
18 reactions and 5 genes.

1. Hydrolysis of L-alanyl-L-aspartate (ALAASP1c), EC 3.4.11.23
   L-alanyl-L-aspartate + H2O <-> L-alanine + L-aspartate  (cytosol)
   Genes: (g.2950.peg.414 or g.2950.peg.1071) or g.2950.peg.1494 or (g.2950.peg.1204 or g.2950.peg.1668)
   MetaNetX MNXR63966

2. Hydrolysis of L-alanyl-L-glutamine (ALAGLN1c), EC 3.4.11.23
   L-alanyl-L-glutamine + H2O <-> L-alanine + L-glutamine  (cytosol)
   Genes: (g.2950.peg.414 or g.2950.peg.1071) or g.2950.peg.1494 or (g.2950.peg.1668 or g.2950.peg.1204)
   MetaNetX MNXR63967

3. Hydrolysis of L-alanyl-L-glutamate (ALAGLU1c), EC 3.4.11.23
   L-alanyl-L-glutamate + H2O <-> L-alanine + L-glutamate  (cytosol)
   Genes: (g.2950.peg.414 or g.2950.peg.1071) or g.2950.peg.1494 or (g.2950.peg.1668 or g.2950.peg.1204)
   MetaNetX MNXR46338

4. Hydrolysis of L-alanylglycine (ALAGLY1c), EC 3.4.11.23
   L-alanylglycine + H2O <-> L-alanine + Glycine  (cytosol)
   Genes: (g.2950.peg.414 or g.2950.peg.1071) or g.2950.peg.1494 or (g.2950.peg.1668 or g.2950.peg.1204)
   MetaNetX MNXR63968

5. Hydrolysis of L-alanyl-L-histidine (ALAHIS1c), EC 3.4.11.23
   L-alanyl-L-histidine + H2O <-> L-alanine + L-histidine  (cytosol)
   Genes: (g.2950.peg.414 or g.2950.peg.1071) or g.2950.peg.1494 or (g.2950.peg.1668 or g.2950.peg.1204)
   MetaNetX MNXR63969

6. Hydrolysis of L-alanyl-L-leucine (ALALEU1c), EC 3.4.11.23
   L-alanyl-L-leucine + H2O <-> L-alanine + L-leucine  (cytosol)
   Genes: (g.2950.peg.1071 or g.2950.peg.414) or g.2950.peg.1494 or (g.2950.peg.1668 or g.2950.peg.1204)
   MetaNetX MNXR14387

7. Hydrolysis of L-alanyl-L-threonine (ALATHR1c), EC 3.4.11.23
   L-alanyl-L-threonine + H2O <-> L-alanine + L-threonine  (cytosol)
   Genes: (g.2950.peg.1071 or g.2950.peg.414) or g.2950.peg.1494 or (g.2950.peg.1204 or g.2950.peg.1668)
   MetaNetX MNXR80879

8. Hydrolysis of L-methionyl-L-alanine (METALA1c), EC 3.4.11.23
   H2O + L-methionyl-L-alanine <-> L-alanine + L-methionine  (cytosol)
   Genes: (g.2950.peg.414 or g.2950.peg.1071) or g.2950.peg.1494 or (g.2950.peg.1204 or g.2950.peg.1668)
   MetaNetX MNXR80876

9. Hydrolysis of Glycyl-L-methionine (GLYMET1c), EC 3.4.11.23
   Glycyl-L-methionine + H2O <-> Glycine + L-methionine  (cytosol)
   Genes: (g.2950.peg.1071 or g.2950.peg.414) or g.2950.peg.1494 or (g.2950.peg.1204 or g.2950.peg.1668)
   MetaNetX MNXR63965

10. Hydrolysis of Glycyl-L-asparagine (GLYASN1c), EC 3.4.11.23
   Glycyl-L-asparagine + H2O <-> L-asparagine + Glycine  (cytosol)
   Genes: (g.2950.peg.414 or g.2950.peg.1071) or g.2950.peg.1494 or (g.2950.peg.1668 or g.2950.peg.1204)
   MetaNetX MNXR63971

11. Hydrolysis of Glycyl-L-aspartate (GLYASP1c), EC 3.4.11.23
   Glycyl-L-aspartate + H2O <-> L-aspartate + Glycine  (cytosol)
   Genes: (g.2950.peg.414 or g.2950.peg.1071) or g.2950.peg.1494 or (g.2950.peg.1204 or g.2950.peg.1668)
   MetaNetX MNXR63975

12. Hydrolysis of Glycyl-L-glutamine (GLYGLN1c), EC 3.4.11.23
   Glycyl-L-glutamine + H2O <-> L-glutamine + Glycine  (cytosol)
   Genes: (g.2950.peg.1071 or g.2950.peg.414) or g.2950.peg.1494 or (g.2950.peg.1668 or g.2950.peg.1204)
   MetaNetX MNXR63972

13. Hydrolysis of Glycyl-L-glutamate (GLYGLU1c), EC 3.4.11.23
   Glycyl-L-glutamate + H2O <-> L-glutamate + Glycine  (cytosol)
   Genes: (g.2950.peg.414 or g.2950.peg.1071) or g.2950.peg.1494 or (g.2950.peg.1204 or g.2950.peg.1668)
   MetaNetX MNXR63973

14. Hydrolysis of Glycylleucine (GLYLEUHYDROc), EC 3.4.11.2
   Glycylleucine + H2O <-> Glycine + L-leucine  (cytosol)
   Genes: (g.2950.peg.414 or g.2950.peg.1071) or g.2950.peg.1494 or (g.2950.peg.1668 or g.2950.peg.1204)
   MetaNetX MNXR100349

15. Hydrolysis of Glycylphenylalanine (GLYPHEHYc), EC 3.4.11.2
   Glycylphenylalanine + H2O <-> Glycine + L-phenylalanine  (cytosol)
   Genes: (g.2950.peg.1071 or g.2950.peg.414) or g.2950.peg.1494 or (g.2950.peg.1668 or g.2950.peg.1204)
   MetaNetX MNXR100357

16. Hydrolysis of Prolylglycine (GLYPROPRO1c), EC 3.4.13.18
   Glycylproline + H2O <-> Glycine + L-proline  (cytosol)
   Genes: (g.2950.peg.414 or g.2950.peg.1071) or g.2950.peg.1494 or (g.2950.peg.1204 or g.2950.peg.1668)
   MetaNetX MNXR100360

17. Hydrolysis of Glycyl-L-tyrosine (GLYTYR1c), EC 3.4.11.23
   Glycyl-L-tyrosine + H2O <-> Glycine + L-tyrosine  (cytosol)
   Genes: (g.2950.peg.1071 or g.2950.peg.414) or g.2950.peg.1494 or (g.2950.peg.1204 or g.2950.peg.1668)
   MetaNetX MNXR29607

18. Gly-Cys aminopeptidase (AMPTASEGC)
   Gly-Cys + H2O -> L-cysteine + Glycine  (cytosol)
   Genes: (g.2950.peg.1071 or g.2950.peg.414) or g.2950.peg.1494 or (g.2950.peg.1668 or g.2950.peg.1204)
   MetaNetX MNXR29604

Genes: g.2950.peg.414, g.2950.peg.1071, g.2950.peg.1494, g.2950.peg.1204, g.2950.peg.1668